Cardiolipin Biosynthesis CL(10:0/i-14:0/i-18:0/22:0) (SMP0181331, PW183023)

Organism: Homo sapiens
Category: Metabolite Pathway / Metabolic

Description
Cardiolipin (CL) is an important component of the inner mitochondrial membrane where it constitutes about 20% of the total lipid composition. It is essential for the optimal function of numerous enzymes that are involved in mitochondrial energy metabolism (Wikipedia). Cardiolipin biosynthesis occurs mainly in the mitochondria, but there also exists an alternative synthesis route for CDP-diacylglycerol that takes place in the endoplasmic reticulum. This second route may supplement this pathway. All membrane-localized enzymes are coloured dark green in the image. First, dihydroxyacetone phosphate (or glycerone phosphate) from glycolysis is used by the cytosolic enzyme glycerol-3-phosphate dehydrogenase [NAD(+)] to synthesize sn-glycerol 3-phosphate. Second, the mitochondrial outer membrane enzyme glycerol-3-phosphate acyltransferase esterifies an acyl-group to the sn-1 position of sn-glycerol 3-phosphate to form 1-acyl-sn-glycerol 3-phosphate (lysophosphatidic acid or LPA). Third, the enzyme 1-acyl-sn-glycerol-3-phosphate acyltransferase converts LPA into phosphatidic acid (PA or 1,2-diacyl-sn-glycerol 3-phosphate) by esterifying an acyl-group to the sn-2 position of the glycerol backbone. PA is then transferred to the inner mitochondrial membrane to continue cardiolipin synthesis. Fourth, magnesium-dependent phosphatidate cytidylyltransferase catalyzes the conversion of PA into CDP-diacylglycerol. Fifth, CDP-diacylglycerol--glycerol-3-phosphate 3-phosphatidyltransferase synthesizes phosphatidylglycerophosphate (PGP). Sixth, phosphatidylglycerophosphatase and protein-tyrosine phosphatase dephosphorylates PGP to form phosphatidylglycerol (PG). Last, cardiolipin synthase catalyzes the synthesis of cardiolipin by transferring a phosphatidyl group from a second CDP-diacylglycerol to PG. It requires a divalent metal cation cofactor.

References
PMID 16678169, PMID 21173190, PMID 22409430, PMID 18238778, PMID 16460752, PMID 24549054, PMID 7772607, PMID 14702039, PMID 17974005